One subsystem of Gut microbiome atlas model msp_0236, a genome-scale metabolic model of [Eubacterium] ventriosum (metagenomic species pangenome msp_0236): 19 reactions.
The model file names no subsystems; reactions are grouped by the subsystem or pathway that their identifiers have in BiGG, VMH, KEGG or MetaCyc, so a group may be only a fragment of its pathway.

reaction | equation | compartment | EC | gene rule | PMID
UDPglucose:NAD+ oxidoreductase | H2O + 2 NAD + UDP-glucose → 2 NADH + 3 H+ + UDPglucuronate | cytosol | 1.1.1.22 | - | -
UDPglucuronate beta-D-glucuronosyltransferase (acceptor-unspecific) | UDPglucuronate + ROH ⇌ UDP + Glucuronide | cytosol | 2.4.1.17 | - | -
beta-D-Glucuronoside glucuronosohydrolase | H2O + Glucuronide → Alcohol + Glucuronate | cytosol | 3.2.1.31 | - | -
D-xylose:NADP+ 1-oxidoreductase | NADP + Xylose ⇌ NADPH + H+ + D-Xylonolactone | cytosol | 1.1.1.179 | - | -
D-Xylose ketol-isomerase | Xylose ⇌ D-Lyxulose | cytosol | 5.3.1.5 | - | -
ATP:D-xylulose 5-phosphotransferase | ATP + D-Lyxulose → ADP + D-Xylulose5-phosphate | cytosol | 2.7.1.17 | - | -
D-Lyxose ketol-isomerase | D-Lyxulose ⇌ D-Lyxose | cytosol | 5.3.1.15 | - | -
D-Ribitol-5-phosphate:NADP+ 2-oxidoreductase | NADP + Ribitol 5-phosphate ⇌ NADPH + H+ + D-Ribulose5-phosphate | cytosol | 1.1.1.137 | - | -
ATP:D-ribulose 5-phosphotransferase | ATP + D-Ribulose → ADP + D-Ribulose5-phosphate | cytosol | 2.7.1.16, 2.7.1.47 | - | -
L-Arabinose ketol-isomerase | L-Arabinose ⇌ L-Ribulose | cytosol | 5.3.1.4 | - | -
ATP:L-ribulose 5-phosphotransferase | ATP + L-Ribulose → ADP + L-ribulose-5-phosphate | cytosol | 2.7.1.16 | - | -
ATP:L-xylulose 5-phosphotransferase | ATP + L-Lyxulose → ADP + L-Xylulose 5-phosphate | cytosol | 2.7.1.53 | - | -
ATP:L-rhamnulose 1-phosphotransferase | ATP + L-Lyxulose ⇌ ADP + L-Xylulose 1-phosphate | cytosol | 2.7.1.5 | - | -
L-Xylulose 1-phosphate lactaldehyde-lyase | L-Xylulose 1-phosphate → Glycerone-phosphate + Glycolaldehyde | cytosol | 4.1.2.19 | - | -
Xylitol:NADP+ 4-oxidoreductase (L-xylulose-forming) | NADPH + H+ + L-Lyxulose → NADP + Xylitol | cytosol | 1.1.1.10 | - | -
D-Altronate:NAD+ 3-oxidoreductase | NAD + D-Altronate ⇌ NADH + H+ + D-Tagaturonate | cytosol | 1.1.1.58 | - | -
CTP:D-ribitol-5-phosphate cytidylyltransferase | CTP + Ribitol 5-phosphate ⇌ PPi + CDP-ribitol | cytosol | 2.7.7.40 | - | -
D-mannonate hydro-lyase | D-Mannonate → H2O + 2-keto-3-deoxygluconate | cytosol | 4.2.1.8 | - | -
ATP:3-dehydro-L-gulonate 6-phosphotransferase | ATP + 3-Dehydro-L-gulonate → ADP + 3-keto-L-gulonate-6-phosphate | cytosol | 2.7.1.53 | - | -

Subsystem: Pentose and glucuronate interconversions